One subsystem of AGORA2 Enterococcus faecalis B 4 111, a genome-scale metabolic model of Enterococcus faecalis B 4 111, version 2.01: 22 reactions and 16 genes.

- 2 ATP + L-glutamine + H2O + Bicarbonate → 2 ADP + Carbamoyl phosphate + L-glutamate + 2 H+ + phosphate in the cytosol. Carbamoyl-Phosphate Synthase (Glutamine-Hydrolysing) (EC 6.3.5.5), encoded by 1169302.3.1883_1.peg or 1169302.3.1884_4.peg.
- L-aspartate + Carbamoyl phosphate → N-Carbamoyl-L-aspartate + H+ + phosphate in the cytosol. aspartate carbamoyltransferase (EC 2.1.3.2), encoded by 1169302.3.1886_5.peg.
- (S)-dihydroorotate + H2O ⇌ N-Carbamoyl-L-aspartate + H+ in the cytosol. Dihydroorotase (EC 3.5.2.3), encoded by 1169302.3.1885_6.peg.
- ATP + L-glutamine + H2O + UTP → ADP + CTP + L-glutamate + 2 H+ + phosphate in the cytosol. CTP Synthase (Glutamine) (EC 6.3.4.2), encoded by 1169302.3.1363_19.peg.
- (S)-dihydroorotate + Fumarate → Orotate + Succinate in the cytosol. Fumarate dependent DHORD (EC 1.3.98.1), encoded by 1169302.3.2409_8.peg or 1169302.3.693_9.peg.
- Orotate + 5-Phospho-alpha-D-ribose 1-diphosphate → Orotidine 5-phosphate + Diphosphate in the cytosol. Orotidine-5-phosphate pyrophosphate phosphoribosyltransferase (EC 2.4.2.10), encoded by 1169302.3.1879_13.peg.
- H+ + Orotidine 5-phosphate → CO2 + UMP in the cytosol. Orotidine-5-Phosphate Decarboxylase (EC 4.1.1.23), encoded by 1169302.3.1880_14.peg.
- ATP + Uridine → ADP + H+ + UMP in the cytosol. Uridine Kinase (ATP:Uridine) (EC 2.7.1.213, 2.7.1.48), encoded by WOA_RS08540.
- Cytidine + dCTP → CMP + dCDP + H+ in the cytosol. cytidine kinase (dCTP:Cytidine) (EC 2.7.1.48), encoded by WOA_RS08540.
- Cytidine + dUTP → CMP + dUDP + H+ in the cytosol. cytidine kinase (dUTP:Cytidine) (EC 2.7.1.48), encoded by WOA_RS08540.
- Cytidine + dATP → CMP + dADP + H+ in the cytosol. cytidine kinase (dATP:Cytidine) (EC 2.7.1.48), encoded by WOA_RS08540.
- Cytidine + dGTP → CMP + dGDP + H+ in the cytosol. cytidine kinase (dGTP:Cytidine) (EC 2.7.1.48), encoded by WOA_RS08540.
- Cytidine + dTTP → CMP + dTDP + H+ in the cytosol. cytidine kinase (dTTP:Cytidine) (EC 2.7.1.48), encoded by WOA_RS08540.
- GTP + Uridine → GDP + H+ + UMP in the cytosol. uridine kinase (GTP:Uridine) (EC 2.7.1.48), encoded by WOA_RS08540.
- ITP(3-) + Uridine → H+ + IDP(3-) + UMP in the cytosol. uridine kinase (ITP:Uridine) (EC 2.7.1.48), encoded by WOA_RS08540.
- Uridine + UTP → H+ + UDP + UMP in the cytosol. uridine kinase (UTP:Uridine) (EC 2.7.1.48), encoded by WOA_RS08540.
- dCTP + Uridine → dCDP + H+ + UMP in the cytosol. uridine kinase (dCTP:Uridine) (EC 2.7.1.48), encoded by WOA_RS08540.
- dUTP + Uridine → dUDP + H+ + UMP in the cytosol. uridine kinase (dUTP:Uridine) (EC 2.7.1.48), encoded by WOA_RS08540.
- dATP + Uridine → dADP + H+ + UMP in the cytosol. uridine kinase (dATP:Uridine) (EC 2.7.1.48), encoded by WOA_RS08540.
- dGTP + Uridine → dGDP + H+ + UMP in the cytosol. uridine kinase (dGTP:Uridine) (EC 2.7.1.48), encoded by WOA_RS08540.
- dTTP + Uridine → dTDP + H+ + UMP in the cytosol. uridine kinase (dTTP:Uridine) (EC 2.7.1.48), encoded by WOA_RS08540.
- alpha-D-Ribose 5-phosphate + uracil ⇌ H2O + Pseudouridine 5-phosphate in the cytosol. yUMP synthetase (EC 4.2.1.70), encoded by (WOA_RS11060 and (WOA_RS04220 or WOA_RS06585)) or (WOA_RS12045 and WOA_RS12945 and WOA_RS07715 and unknown genes.

Genes: 1169302.3.1886_5.peg, 1169302.3.1883_1.peg, 1169302.3.1884_4.peg, 1169302.3.1363_19.peg, 1169302.3.2409_8.peg, 1169302.3.693_9.peg, 1169302.3.1885_6.peg, 1169302.3.1880_14.peg, 1169302.3.1879_13.peg, WOA_RS08540, WOA_RS11060, WOA_RS04220, WOA_RS06585, WOA_RS12045, WOA_RS12945, WOA_RS07715

Subsystem: Pyrimidine synthesis